A KEGG organism pathway
Organism: Luteibacter rhizovicinus DSM 16549 (Prokaryotes > Bacteria > other Gammaproteobacteria > Luteibacter) (part 4 of 8)
Projected from a reference pathway through KEGG orthologs, so not all of it need apply to this organism.

## Reaction sequence 50
(2) gamma-L-Glutamyl-L-cysteine <=> Glutathione. ATP + gamma-L-Glutamyl-L-cysteine + Glycine <=> ADP + Orthophosphate + Glutathione (R00497, EC 6.3.2.3). Catalysed by glutathione synthase: BJI69_01765.

## Reaction sequence 51
(1) L-Proline <=> (S)-1-Pyrroline-5-carboxylate. L-Proline + Quinone <=> (S)-1-Pyrroline-5-carboxylate + Hydroquinone (R01253, EC 1.5.5.2). Catalysed by RHH-type transcriptional regulator, proline utilization regulon repressor / proline dehydrogenase / delta 1-pyrroline-5-carboxylate dehydrogenase: BJI69_09440.
(2) (S)-1-Pyrroline-5-carboxylate <=> L-Glutamate 5-semialdehyde. L-Glutamate 5-semialdehyde <=> (S)-1-Pyrroline-5-carboxylate + H2O (R03314). Non-enzymatic.
(3) L-Glutamate 5-semialdehyde <=> L-Glutamate. L-Glutamate 5-semialdehyde + NADP+ + H2O <=> L-Glutamate + NADPH + H+ (R13148, EC 1.2.1.88). Catalysed by RHH-type transcriptional regulator, proline utilization regulon repressor / proline dehydrogenase / delta 1-pyrroline-5-carboxylate dehydrogenase: BJI69_09440.

## Reaction sequence 52
(1) UDP-glucose <=> UDP-glucuronate. UDP-glucose + H2O + 2 NAD+ <=> UDP-glucuronate + 2 NADH + 2 H+ (R00286, EC 1.1.1.22). Catalysed by UDPglucose 6-dehydrogenase: BJI69_16100.
(2) UDP-glucuronate <=> UDP-D-galacturonate (R01385, EC 5.1.3.6). Catalysed by UDP-glucuronate 4-epimerase: BJI69_13275, BJI69_17060.

## Reaction sequence 53 (genes listed for only part of it)
(1) GTP <=> Formamidopyrimidine nucleoside triphosphate. Reaction R00428 (BJI69_09680, BJI69_00735), as in step 1 of reaction sequence 18.
(2) Formamidopyrimidine nucleoside triphosphate <=> 2,5-Diaminopyrimidine nucleoside triphosphate. Reaction R05046 (BJI69_09680, BJI69_00735), as in step 2 of reaction sequence 18.
(3) 2,5-Diaminopyrimidine nucleoside triphosphate <=> 2,5-Diamino-6-(5'-triphosphoryl-3',4'-trihydroxy-2'-oxopentyl)-amino-4-oxopyrimidine. Reaction R05048 (BJI69_09680, BJI69_00735), as in step 3 of reaction sequence 18.
(4) 2,5-Diamino-6-(5'-triphosphoryl-3',4'-trihydroxy-2'-oxopentyl)-amino-4-oxopyrimidine <=> 7,8-Dihydroneopterin 3'-triphosphate. Reaction R04639 (BJI69_09680, BJI69_00735), as in step 4 of reaction sequence 18.
(5) 7,8-Dihydroneopterin 3'-triphosphate <=> Dihydroneopterin phosphate. Reaction R04638. No gene is listed for this step.
(6) Dihydroneopterin phosphate <=> 7,8-Dihydroneopterin. Reaction R04621. No gene is listed for this step.
(7) 7,8-Dihydroneopterin <=> 6-(Hydroxymethyl)-7,8-dihydropterin. 7,8-Dihydroneopterin <=> Glycolaldehyde + 6-(Hydroxymethyl)-7,8-dihydropterin (R03504, EC 4.1.2.25). Catalysed by 7,8-dihydroneopterin aldolase/epimerase/oxygenase: BJI69_09325.
(8) 6-(Hydroxymethyl)-7,8-dihydropterin <=> 6-Hydroxymethyl-7,8-dihydropterin diphosphate. ATP + 6-(Hydroxymethyl)-7,8-dihydropterin <=> AMP + 6-Hydroxymethyl-7,8-dihydropterin diphosphate (R03503, EC 2.7.6.3). Catalysed by 2-amino-4-hydroxy-6-hydroxymethyldihydropteridine diphosphokinase: BJI69_00240, BJI69_09330.
(9) From the product of step 7: 6-(Hydroxymethyl)-7,8-dihydropterin <=> Dihydropteroate. 6-(Hydroxymethyl)-7,8-dihydropterin + 4-Aminobenzoate <=> Dihydropteroate + H2O (R03066, EC 2.5.1.15). Catalysed by dihydropteroate synthase: BJI69_20245.
(10) From the product of step 8: 6-Hydroxymethyl-7,8-dihydropterin diphosphate <=> Dihydropteroate. 6-Hydroxymethyl-7,8-dihydropterin diphosphate + 4-Aminobenzoate <=> Diphosphate + Dihydropteroate (R03067, EC 2.5.1.15). Catalysed by dihydropteroate synthase: BJI69_20245.
(11) Dihydropteroate <=> Dihydrofolate. ATP + Dihydropteroate + L-Glutamate <=> ADP + Orthophosphate + Dihydrofolate (R02237, EC 6.3.2.12, 6.3.2.17). Catalysed by dihydrofolate synthase / folylpolyglutamate synthase: BJI69_00400.
(12) Dihydrofolate <=> Tetrahydrofolate. Tetrahydrofolate + NAD+ <=> Dihydrofolate + NADH + H+ (R00936, EC 1.5.1.3). Catalysed by dihydrofolate reductase: BJI69_01520. Alternatively: Tetrahydrofolate + NADP+ <=> Dihydrofolate + NADPH + H+ (R00939, EC 1.5.1.3). Catalysed by dihydrofolate reductase: BJI69_01520.

## Reaction sequence 54 (genes listed for only part of it)
(1) UDP-N-acetyl-alpha-D-glucosamine <=> UDP-3-O-(3-hydroxytetradecanoyl)-N-acetylglucosamine. (3R)-3-Hydroxytetradecanoyl-[acyl-carrier protein] + UDP-N-acetyl-alpha-D-glucosamine <=> Acyl-carrier protein + UDP-3-O-(3-hydroxytetradecanoyl)-N-acetylglucosamine (R04567, EC 2.3.1.129). Catalysed by UDP-N-acetylglucosamine acyltransferase: BJI69_02310.
(2) UDP-3-O-(3-hydroxytetradecanoyl)-N-acetylglucosamine <=> UDP-3-O-(3-hydroxytetradecanoyl)-D-glucosamine. UDP-3-O-(3-hydroxytetradecanoyl)-N-acetylglucosamine + H2O <=> UDP-3-O-(3-hydroxytetradecanoyl)-D-glucosamine + Acetate (R04587, EC 3.5.1.108). Catalysed by UDP-3-O-[3-hydroxymyristoyl] N-acetylglucosamine deacetylase: BJI69_03670.
(3) UDP-3-O-(3-hydroxytetradecanoyl)-D-glucosamine <=> UDP-2,3-bis(3-hydroxytetradecanoyl)glucosamine. UDP-3-O-(3-hydroxytetradecanoyl)-D-glucosamine + (3R)-3-Hydroxytetradecanoyl-[acyl-carrier protein] <=> UDP-2,3-bis(3-hydroxytetradecanoyl)glucosamine + Acyl-carrier protein (R04550, EC 2.3.1.191). Catalysed by UDP-3-O-[3-hydroxymyristoyl] glucosamine N-acyltransferase: BJI69_02300.
(4) UDP-2,3-bis(3-hydroxytetradecanoyl)glucosamine <=> Lipid X. UDP-2,3-bis(3-hydroxytetradecanoyl)glucosamine + H2O <=> UMP + Lipid X (R04549, EC 3.6.1.54). Catalysed by UDP-2,3-diacylglucosamine hydrolase: BJI69_00375.
(5) UDP-2,3-bis(3-hydroxytetradecanoyl)glucosamine + Lipid X <=> Lipid A disaccharide. UDP-2,3-bis(3-hydroxytetradecanoyl)glucosamine + Lipid X <=> UDP + Lipid A disaccharide (R04606, EC 2.4.1.182). Catalysed by lipid-A-disaccharide synthase: BJI69_02315.
(6) Lipid A disaccharide <=> 2,3,2'3'-Tetrakis(3-hydroxytetradecanoyl)-D-glucosaminyl-1,6-beta-D-glucosamine 1,4'-bisphosphate. ATP + Lipid A disaccharide <=> ADP + 2,3,2'3'-Tetrakis(3-hydroxytetradecanoyl)-D-glucosaminyl-1,6-beta-D-glucosamine 1,4'-bisphosphate (R04657, EC 2.7.1.130). Catalysed by tetraacyldisaccharide 4'-kinase: BJI69_20305.
(7) 2,3,2'3'-Tetrakis(3-hydroxytetradecanoyl)-D-glucosaminyl-1,6-beta-D-glucosamine 1,4'-bisphosphate <=> 3-Deoxy-D-manno-octulosonyl-lipid IV(A). 2,3,2'3'-Tetrakis(3-hydroxytetradecanoyl)-D-glucosaminyl-1,6-beta-D-glucosamine 1,4'-bisphosphate + CMP-3-deoxy-D-manno-octulosonate <=> 3-Deoxy-D-manno-octulosonyl-lipid IV(A) + CMP (R04658, EC 2.4.99.12). Catalysed by 3-deoxy-D-manno-octulosonic-acid transferase: BJI69_09950.
(8) 3-Deoxy-D-manno-octulosonyl-lipid IV(A) <=> KDO2-lipid IVA. 3-Deoxy-D-manno-octulosonyl-lipid IV(A) + CMP-3-deoxy-D-manno-octulosonate <=> KDO2-lipid IVA + CMP (R05074, EC 2.4.99.13). Catalysed by 3-deoxy-D-manno-octulosonic-acid transferase: BJI69_09950.
(9) KDO2-lipid IVA <=> Lauroyl-KDO2-lipid IV(A). Dodecanoyl-[acyl-carrier protein] + KDO2-lipid IVA <=> Lauroyl-KDO2-lipid IV(A) + Acyl-carrier protein (R05146, EC 2.3.1.241). Catalysed by Kdo2-lipid IVA lauroyltransferase/acyltransferase: BJI69_06020, BJI69_09945.
(10) Lauroyl-KDO2-lipid IV(A) <=> KDO2-lipid A. Reaction R05075. No gene is listed for this step.

## Reaction sequence 55 (genes listed for only part of it)
(1) L-Aspartate <=> 4-Phospho-L-aspartate. Reaction R00480 (BJI69_02835), as in step 1 of reaction sequence 10.
(2) 4-Phospho-L-aspartate <=> L-Aspartate 4-semialdehyde. Reaction R02291 (BJI69_15420), as in step 2 of reaction sequence 10.
(3) L-Aspartate 4-semialdehyde <=> L-Homoserine. Reaction R01773 (BJI69_02560, BJI69_08805), as in step 3 of reaction sequence 23. Alternatively: Reaction R01775 (BJI69_02560, BJI69_08805), as in step 3 of reaction sequence 23.
(4) L-Homoserine <=> O-Succinyl-L-homoserine. Succinyl-CoA + L-Homoserine <=> CoA + O-Succinyl-L-homoserine (R01777, EC 2.3.1.46). Catalysed by homoserine O-acetyltransferase/O-succinyltransferase: BJI69_02570, BJI69_16605.
(5) O-Succinyl-L-homoserine <=> L-Cystathionine. O-Succinyl-L-homoserine + L-Cysteine <=> L-Cystathionine + Succinate (R03260, EC 2.5.1.48). Catalysed by cystathionine gamma-synthase: BJI69_02565.
(6) From the product of step 3: L-Homoserine <=> O-Phospho-L-homoserine. Reaction R01771 (BJI69_08800), as in step 4 of reaction sequence 23.
(7) O-Phospho-L-homoserine <=> L-Cystathionine. Reaction R13363. No gene is listed for this step.
(8) L-Cystathionine <=> L-Homocysteine. Reaction R01286. No gene is listed for this step.
(9) L-Homocysteine <=> L-Methionine. 5-Methyltetrahydrofolate + L-Homocysteine <=> Tetrahydrofolate + L-Methionine (R00946, EC 2.1.1.13). Catalysed by 5-methyltetrahydrofolate--homocysteine methyltransferase: BJI69_01360, BJI69_01365. Alternatively: 5-Methyltetrahydropteroyltri-L-glutamate + L-Homocysteine <=> Tetrahydropteroyltri-L-glutamate + L-Methionine (R04405, EC 2.1.1.14). Catalysed by 5-methyltetrahydropteroyltriglutamate--homocysteine methyltransferase: BJI69_04050.

## Reaction sequence 56 (genes listed for only part of it)
(1) Acetyl-CoA <=> Pyruvate. Reaction R01196 or R10866. No gene is listed for this step.
(2) Pyruvate <=> Phosphoenolpyruvate. ATP + Pyruvate + H2O <=> AMP + Phosphoenolpyruvate + Orthophosphate (R00199, EC 2.7.9.2). Catalysed by pyruvate, water dikinase: BJI69_16060.
(3) Phosphoenolpyruvate <=> Oxaloacetate. Orthophosphate + Oxaloacetate <=> H2O + Phosphoenolpyruvate + CO2 (R00345, EC 4.1.1.31). Catalysed by phosphoenolpyruvate carboxylase: BJI69_04135.
(4) Oxaloacetate <=> (S)-Malate. Reaction R00342 (BJI69_15735), as in step 10 of reaction sequence 3.
(5) (S)-Malate <=> Fumarate. Reaction R01082 (BJI69_20185, aspA), as in step 9 of reaction sequence 3.
(6) Fumarate <=> Succinate. Reaction R02164 (BJI69_16720, BJI69_16725, BJI69_16710, BJI69_16715), as in step 8 of reaction sequence 3.
(7) Succinate <=> Succinyl-CoA. Reaction R00405 (BJI69_03435, BJI69_03440), as in step 7 of reaction sequence 3.
(8) Succinyl-CoA <=> 2-Oxoglutarate. Reaction R01197. No gene is listed for this step.
(9) 2-Oxoglutarate <=> Isocitrate. Reaction R00267 (BJI69_09100), as in step 3 of reaction sequence 3.
(10) Isocitrate <=> cis-Aconitate. Reaction R01900 (BJI69_14030), as in step 2 of reaction sequence 3.
(11) cis-Aconitate <=> Citrate. Reaction R01325 (BJI69_14030), as in step 2 of reaction sequence 3.
(12) Citrate <=> (3S)-Citryl-CoA. Reaction R01322. No gene is listed for this step.
(13) (3S)-Citryl-CoA <=> Oxaloacetate + Acetyl-CoA. Reaction R00354. No gene is listed for this step.

## Reaction sequence 57 (genes listed for only part of it)
(1) Chorismate <=> 4-Hydroxybenzoate. 4-Hydroxybenzoate + Pyruvate <=> Chorismate (R01302, EC 4.1.3.40). Catalysed by chorismate lyase / 3-hydroxybenzoate synthase: BJI69_05805.
(2) 4-Hydroxybenzoate + all-trans-Polyprenyl diphosphate <=> 4-Hydroxy-3-polyprenylbenzoate. all-trans-Polyprenyl diphosphate + 4-Hydroxybenzoate <=> 4-Hydroxy-3-polyprenylbenzoate + Diphosphate (R05000, EC 2.5.1.39). Catalysed by 4-hydroxybenzoate polyprenyltransferase: BJI69_08715.
(3) 4-Hydroxy-3-polyprenylbenzoate <=> 2-Polyprenylphenol. Reaction R04985. No gene is listed for this step.
(4) 2-Polyprenylphenol <=> 2-Polyprenyl-6-hydroxyphenol. 2-Polyprenylphenol + NADPH + H+ + Oxygen <=> 2-Polyprenyl-6-hydroxyphenol + NADP+ + H2O (R08768, EC 1.14.13.240). Catalysed by 2-polyprenylphenol 6-hydroxylase: BJI69_03610.
(5) 2-Polyprenyl-6-hydroxyphenol <=> 2-Polyprenyl-6-methoxyphenol. 2-Polyprenyl-6-hydroxyphenol + S-Adenosyl-L-methionine <=> 2-Polyprenyl-6-methoxyphenol + S-Adenosyl-L-homocysteine (R08769, EC 2.1.1.222). Catalysed by 2-polyprenyl-6-hydroxyphenyl methylase / 3-demethylubiquinone-9 3-methyltransferase: BJI69_00750.
(6) 2-Polyprenyl-6-methoxyphenol <=> 2-Methoxy-6-all-trans-polyprenyl-1,4-benzoquinol. 2-Polyprenyl-6-methoxyphenol + Oxygen <=> 2-Methoxy-6-all-trans-polyprenyl-1,4-benzoquinol + H2O (R12658, EC 1.14.13.-). Catalysed by 2-octaprenyl-6-methoxyphenol hydroxylase: BJI69_03615.
(7) 2-Methoxy-6-all-trans-polyprenyl-1,4-benzoquinol <=> 5-Methoxy-2-methyl-3-(all-trans-polyprenyl)benzene-1,4-diol. S-Adenosyl-L-methionine + 2-Methoxy-6-all-trans-polyprenyl-1,4-benzoquinol <=> S-Adenosyl-L-homocysteine + 5-Methoxy-2-methyl-3-(all-trans-polyprenyl)benzene-1,4-diol (R09737, EC 2.1.1.201). Catalysed by demethylmenaquinone methyltransferase / 2-methoxy-6-polyprenyl-1,4-benzoquinol methylase: BJI69_05520.
(8) 5-Methoxy-2-methyl-3-(all-trans-polyprenyl)benzene-1,4-diol <=> 3-Demethylubiquinol. 5-Methoxy-2-methyl-3-(all-trans-polyprenyl)benzene-1,4-diol + Reduced acceptor + Oxygen <=> 3-Demethylubiquinol + Acceptor + H2O (R12067, EC 1.14.99.60). Catalysed by 3-demethoxyubiquinol 3-hydroxylase: BJI69_04830.
(9) 3-Demethylubiquinol <=> Ubiquinol. S-Adenosyl-L-methionine + 3-Demethylubiquinol <=> S-Adenosyl-L-homocysteine + Ubiquinol (R12657, EC 2.1.1.64). Catalysed by 2-polyprenyl-6-hydroxyphenyl methylase / 3-demethylubiquinone-9 3-methyltransferase: BJI69_00750.

## Reaction sequence 58 (genes listed for only part of it)
(1) D-Glyceraldehyde 3-phosphate + Pyruvate <=> 1-Deoxy-D-xylulose 5-phosphate. Pyruvate + D-Glyceraldehyde 3-phosphate <=> 1-Deoxy-D-xylulose 5-phosphate + CO2 (R05636, EC 2.2.1.7). Catalysed by 1-deoxy-D-xylulose-5-phosphate synthase: BJI69_03125.
(2) 1-Deoxy-D-xylulose 5-phosphate <=> 2-C-Methyl-D-erythritol 4-phosphate. 2-C-Methyl-D-erythritol 4-phosphate + NADP+ <=> 1-Deoxy-D-xylulose 5-phosphate + NADPH + H+ (R05688, EC 1.1.1.267). Catalysed by 1-deoxy-D-xylulose-5-phosphate reductoisomerase: BJI69_02285.
(3) 2-C-Methyl-D-erythritol 4-phosphate <=> 4-(Cytidine 5'-diphospho)-2-C-methyl-D-erythritol. 2-C-Methyl-D-erythritol 4-phosphate + CTP <=> 4-(Cytidine 5'-diphospho)-2-C-methyl-D-erythritol + Diphosphate (R05633, EC 2.7.7.60). Catalysed by 2-C-methyl-D-erythritol 4-phosphate cytidylyltransferase: BJI69_00180.
(4) 4-(Cytidine 5'-diphospho)-2-C-methyl-D-erythritol <=> 2-Phospho-4-(cytidine 5'-diphospho)-2-C-methyl-D-erythritol. 4-(Cytidine 5'-diphospho)-2-C-methyl-D-erythritol + ATP <=> 2-Phospho-4-(cytidine 5'-diphospho)-2-C-methyl-D-erythritol + ADP (R05634, EC 2.7.1.148). Catalysed by 4-diphosphocytidyl-2-C-methyl-D-erythritol kinase: BJI69_11915.
(5) 2-Phospho-4-(cytidine 5'-diphospho)-2-C-methyl-D-erythritol <=> 2-C-Methyl-D-erythritol 2,4-cyclodiphosphate. 2-Phospho-4-(cytidine 5'-diphospho)-2-C-methyl-D-erythritol <=> 2-C-Methyl-D-erythritol 2,4-cyclodiphosphate + CMP (R05637, EC 4.6.1.12). Catalysed by 2-C-methyl-D-erythritol 2,4-cyclodiphosphate synthase: BJI69_00175.
(6) 2-C-Methyl-D-erythritol 2,4-cyclodiphosphate <=> 1-Hydroxy-2-methyl-2-butenyl 4-diphosphate. 2-C-Methyl-D-erythritol 2,4-cyclodiphosphate + 2 Reduced ferredoxin <=> 1-Hydroxy-2-methyl-2-butenyl 4-diphosphate + H2O + 2 Oxidized ferredoxin (R08689, EC 1.17.7.1). Catalysed by (E)-4-hydroxy-3-methylbut-2-enyl-diphosphate synthase: BJI69_16845. Alternatively: 1-Hydroxy-2-methyl-2-butenyl 4-diphosphate + H2O + Oxidized flavodoxin <=> 2-C-Methyl-D-erythritol 2,4-cyclodiphosphate + Reduced flavodoxin (R10859, EC 1.17.7.3). Catalysed by (E)-4-hydroxy-3-methylbut-2-enyl-diphosphate synthase: BJI69_16845.
(7) 1-Hydroxy-2-methyl-2-butenyl 4-diphosphate <=> Isopentenyl diphosphate. 1-Hydroxy-2-methyl-2-butenyl 4-diphosphate + 2 Reduced ferredoxin + 2 H+ <=> Isopentenyl diphosphate + 2 Oxidized ferredoxin + H2O (R05884, EC 1.17.7.4). Catalysed by 4-hydroxy-3-methylbut-2-en-1-yl diphosphate reductase: BJI69_01445.
(8) Isopentenyl diphosphate <=> Dimethylallyl diphosphate. Reaction R01123. No gene is listed for this step.

## Reaction sequence 59 (genes listed for only part of it)
(1) L-Tryptophan <=> L-Formylkynurenine. L-Tryptophan + Oxygen <=> L-Formylkynurenine (R00678, EC 1.13.11.11). Catalysed by tryptophan 2,3-dioxygenase: BJI69_11160.
(2) L-Formylkynurenine <=> L-Kynurenine. Reaction R01959. No gene is listed for this step.
(3) L-Kynurenine <=> 3-Hydroxy-L-kynurenine. L-Kynurenine + Oxygen + NADPH + H+ <=> 3-Hydroxy-L-kynurenine + NADP+ + H2O (R01960, EC 1.14.13.9). Catalysed by kynurenine 3-monooxygenase: BJI69_16655.
(4) 3-Hydroxy-L-kynurenine <=> 3-Hydroxyanthranilate. 3-Hydroxy-L-kynurenine + H2O <=> 3-Hydroxyanthranilate + L-Alanine (R02668, EC 3.7.1.3). Catalysed by kynureninase: BJI69_00640.
(5) 3-Hydroxyanthranilate <=> 2-Amino-3-carboxymuconate semialdehyde. 3-Hydroxyanthranilate + Oxygen <=> 2-Amino-3-carboxymuconate semialdehyde (R02665, EC 1.13.11.6). Catalysed by 3-hydroxyanthranilate 3,4-dioxygenase: BJI69_18815.
(6) 2-Amino-3-carboxymuconate semialdehyde <=> Quinolinate. Quinolinate + H2O <=> 2-Amino-3-carboxymuconate semialdehyde (R04293). Non-enzymatic.
(7) Quinolinate <=> Nicotinate D-ribonucleotide. Nicotinate D-ribonucleotide + Diphosphate + CO2 <=> Quinolinate + 5-Phospho-alpha-D-ribose 1-diphosphate (R03348, EC 2.4.2.19). Catalysed by nicotinate-nucleotide pyrophosphorylase (carboxylating): BJI69_13150.
(8) Nicotinate D-ribonucleotide <=> Deamino-NAD+. ATP + Nicotinate D-ribonucleotide <=> Diphosphate + Deamino-NAD+ (R03005, EC 2.7.7.18). Catalysed by nicotinate-nucleotide adenylyltransferase: BJI69_12510.
(9) Deamino-NAD+ <=> NAD+. ATP + Deamino-NAD+ + L-Glutamine + H2O <=> AMP + Diphosphate + NAD+ + L-Glutamate (R00257, EC 6.3.5.1). Catalysed by NAD+ synthase (glutamine-hydrolysing): BJI69_03400.

## Reaction sequence 60
(1) L-Glutamine <=> Carbamoyl phosphate. 2 ATP + L-Glutamine + HCO3- + H2O <=> 2 ADP + Orthophosphate + L-Glutamate + Carbamoyl phosphate (R00575, EC 6.3.5.5). Catalysed by carbamoyl-phosphate synthase large subunit: BJI69_20660; carbamoyl-phosphate synthase small subunit: BJI69_20665.
(2) Carbamoyl phosphate <=> N-Carbamoyl-L-aspartate. Carbamoyl phosphate + L-Aspartate <=> Orthophosphate + N-Carbamoyl-L-aspartate (R01397, EC 2.1.3.2). Catalysed by aspartate carbamoyltransferase catalytic subunit: BJI69_01790.
(3) N-Carbamoyl-L-aspartate <=> (S)-Dihydroorotate. (S)-Dihydroorotate + H2O <=> N-Carbamoyl-L-aspartate (R01993, EC 3.5.2.3). Catalysed by dihydroorotase: BJI69_00725.
(4) (S)-Dihydroorotate <=> Orotate. (S)-Dihydroorotate + Quinone <=> Orotate + Hydroquinone (R01868, EC 1.3.5.2). Catalysed by dihydroorotate dehydrogenase: BJI69_01275.
(5) Orotate + 5-Phospho-alpha-D-ribose 1-diphosphate <=> Orotidine 5'-phosphate. Orotidine 5'-phosphate + Diphosphate <=> Orotate + 5-Phospho-alpha-D-ribose 1-diphosphate (R01870, EC 2.4.2.10). Catalysed by orotate phosphoribosyltransferase: BJI69_08505.
(6) Orotidine 5'-phosphate <=> UMP. Orotidine 5'-phosphate <=> UMP + CO2 (R00965, EC 4.1.1.23). Catalysed by orotidine-5'-phosphate decarboxylase: BJI69_03010.

## Reaction sequence 61 (genes listed for only part of it)
(1) L-Tryptophan <=> L-Formylkynurenine. Reaction R00678 (BJI69_11160), as in step 1 of reaction sequence 59.
(2) L-Formylkynurenine <=> L-Kynurenine. Reaction R01959. No gene is listed for this step.
(3) L-Kynurenine <=> 3-Hydroxy-L-kynurenine. Reaction R01960 (BJI69_16655), as in step 3 of reaction sequence 59.
(4) 3-Hydroxy-L-kynurenine <=> 3-Hydroxyanthranilate. Reaction R02668 (BJI69_00640), as in step 4 of reaction sequence 59.
(5) 3-Hydroxyanthranilate <=> 2-Amino-3-carboxymuconate semialdehyde. Reaction R02665 (BJI69_18815), as in step 5 of reaction sequence 59.
(6) 2-Amino-3-carboxymuconate semialdehyde <=> 2-Aminomuconate semialdehyde. 2-Amino-3-carboxymuconate semialdehyde <=> 2-Aminomuconate semialdehyde + CO2 (R04323, EC 4.1.1.45). Catalysed by aminocarboxymuconate-semialdehyde decarboxylase: BJI69_00630.
(7) 2-Aminomuconate semialdehyde <=> 2-Aminomuconate. 2-Aminomuconate semialdehyde + NAD+ + H2O <=> 2-Aminomuconate + H+ + NADH (R03889, EC 1.2.1.32). Catalysed by aminomuconate-semialdehyde/2-hydroxymuconate-6-semialdehyde dehydrogenase: BJI69_00885.

## Reaction sequence 62 (genes listed for only part of it)
(1) Sulfur-carrier protein <=> Adenylyl-[sulfur-carrier protein]. Reaction R07459. No gene is listed for this step.
(2) Adenylyl-[sulfur-carrier protein] <=> Thiocarboxy-[sulfur-carrier protein]. Reaction R07461. No gene is listed for this step.
(3) New starting compound: L-Tyrosine <=> Iminoglycine. Reaction R10246. No gene is listed for this step.
(4) 1-Deoxy-D-xylulose 5-phosphate + Iminoglycine + Thiocarboxy-[sulfur-carrier protein] <=> 2-[(2R,5Z)-2-Carboxy-4-methylthiazol-5(2H)-ylidene]ethyl phosphate. 1-Deoxy-D-xylulose 5-phosphate + Iminoglycine + Thiocarboxy-[sulfur-carrier protein] <=> 2-[(2R,5Z)-2-Carboxy-4-methylthiazol-5(2H)-ylidene]ethyl phosphate + Sulfur-carrier protein + 2 H2O (R10247, EC 2.8.1.10). Catalysed by thiazole synthase: BJI69_04290.
(5) 2-[(2R,5Z)-2-Carboxy-4-methylthiazol-5(2H)-ylidene]ethyl phosphate <=> 2-(2-Carboxy-4-methylthiazol-5-yl)ethyl phosphate. Reaction R09977. No gene is listed for this step.
(6) New starting compound: Aminoimidazole ribotide <=> 4-Amino-2-methyl-5-(phosphooxymethyl)pyrimidine. Aminoimidazole ribotide + S-Adenosyl-L-methionine <=> 4-Amino-2-methyl-5-(phosphooxymethyl)pyrimidine + 5'-Deoxyadenosine + L-Methionine + Formate + CO (R03472, EC 4.1.99.17). Catalysed by phosphomethylpyrimidine synthase: BJI69_09970.
(7) 4-Amino-2-methyl-5-(phosphooxymethyl)pyrimidine <=> 4-Amino-5-hydroxymethyl-2-methylpyrimidine diphosphate. ATP + 4-Amino-2-methyl-5-(phosphooxymethyl)pyrimidine <=> ADP + 4-Amino-5-hydroxymethyl-2-methylpyrimidine diphosphate (R04509, EC 2.7.4.7). Catalysed by hydroxymethylpyrimidine/phosphomethylpyrimidine kinase: BJI69_00285.
(8) 4-Amino-5-hydroxymethyl-2-methylpyrimidine diphosphate + 2-(2-Carboxy-4-methylthiazol-5-yl)ethyl phosphate <=> Thiamin monophosphate. 4-Amino-5-hydroxymethyl-2-methylpyrimidine diphosphate + 2-(2-Carboxy-4-methylthiazol-5-yl)ethyl phosphate <=> Thiamin monophosphate + Diphosphate + CO2 (R10712, EC 2.5.1.3). Catalysed by thiamine-phosphate pyrophosphorylase: BJI69_10065.
(9) Thiamin monophosphate <=> Thiamin diphosphate. ATP + Thiamin monophosphate <=> ADP + Thiamin diphosphate (R00617, EC 2.7.4.16). Catalysed by thiamine-monophosphate kinase: BJI69_02930.

## Reaction sequence 63 (genes listed for only part of it)
(1) D-Erythrose 4-phosphate <=> 4-Phospho-D-erythronate. Reaction R01825. No gene is listed for this step.
(2) 4-Phospho-D-erythronate <=> 2-Oxo-3-hydroxy-4-phosphobutanoate. Reaction R04210. No gene is listed for this step.
(3) 2-Oxo-3-hydroxy-4-phosphobutanoate <=> O-Phospho-4-hydroxy-L-threonine. O-Phospho-4-hydroxy-L-threonine + 2-Oxoglutarate <=> 2-Oxo-3-hydroxy-4-phosphobutanoate + L-Glutamate (R05085, EC 2.6.1.52). Catalysed by phosphoserine aminotransferase: BJI69_14080.
(4) O-Phospho-4-hydroxy-L-threonine <=> 2-Amino-3-oxo-4-phosphonooxybutyrate. O-Phospho-4-hydroxy-L-threonine + NAD+ <=> 2-Amino-3-oxo-4-phosphonooxybutyrate + NADH + H+ (R05681, EC 1.1.1.262). Catalysed by 4-hydroxythreonine-4-phosphate dehydrogenase: BJI69_03635.
(5) 2-Amino-3-oxo-4-phosphonooxybutyrate <=> 3-Amino-2-oxopropyl phosphate. 2-Amino-3-oxo-4-phosphonooxybutyrate <=> 3-Amino-2-oxopropyl phosphate + CO2 (R07406, EC 1.1.1.262). Catalysed by 4-hydroxythreonine-4-phosphate dehydrogenase: BJI69_03635.
(6) 3-Amino-2-oxopropyl phosphate <=> Pyridoxine phosphate. 3-Amino-2-oxopropyl phosphate + 1-Deoxy-D-xylulose 5-phosphate <=> Pyridoxine phosphate + Orthophosphate + 2 H2O (R05838, EC 2.6.99.2). Catalysed by pyridoxine 5-phosphate synthase: BJI69_07185.
(7) Pyridoxine phosphate <=> Pyridoxal phosphate. Pyridoxine phosphate + Oxygen <=> Hydrogen peroxide + Pyridoxal phosphate (R00278, EC 1.4.3.5). Catalysed by pyridoxamine 5'-phosphate oxidase: BJI69_12795.

## Reaction sequence 64 (genes listed for only part of it)
(1) Ammonia <=> L-Glutamine. ATP + L-Glutamate + Ammonia <=> ADP + Orthophosphate + L-Glutamine (R00253, EC 6.3.1.2). Catalysed by glutamine synthetase: BJI69_06570.
(2) L-Glutamine <=> Carbamoyl phosphate. Reaction R00575 (BJI69_20660, BJI69_20665), as in step 1 of reaction sequence 60.
(3) Carbamoyl phosphate <=> L-Citrulline. Reaction R01398. No gene is listed for this step.
(4) L-Citrulline <=> N-(L-Arginino)succinate. Reaction R01954 (BJI69_00690), as in step 7 of reaction sequence 17.
(5) N-(L-Arginino)succinate <=> L-Arginine. Reaction R01086 (BJI69_00670), as in step 8 of reaction sequence 17.
(6) L-Arginine <=> CO2 + Ammonia. L-Arginine + 2 H2O <=> L-Ornithine + CO2 + 2 Ammonia (R13308, EC 3.5.3.27). Catalysed by arginine dihydrolase: BJI69_20370.

## Reaction sequence 65 (genes listed for only part of it)
(1) D-Glucose 1-phosphate <=> ADP-glucose. Reaction R00948. No gene is listed for this step.
(2) ADP-glucose <=> Amylose. Reaction R02421. No gene is listed for this step.
(3) Amylose <=> Starch (R02110, EC 2.4.1.18). Catalysed by 1,4-alpha-glucan branching enzyme: BJI69_15595.
(4) Starch <=> Maltodextrin. Starch + n H2O <=> (n+1) Maltodextrin (R11261, EC 3.2.1.68). Catalysed by isoamylase: BJI69_06480, BJI69_15600.
(5) Maltodextrin <=> 1-alpha-D-[(1->4)-alpha-D-Glucosyl](n-1)-alpha-D-glucopyranoside (R01824, EC 5.4.99.15). Catalysed by (1->4)-alpha-D-glucan 1-alpha-D-glucosylmutase: BJI69_15615.
(6) 1-alpha-D-[(1->4)-alpha-D-Glucosyl](n-1)-alpha-D-glucopyranoside <=> alpha,alpha-Trehalose. 1-alpha-D-[(1->4)-alpha-D-Glucosyl](n-1)-alpha-D-glucopyranoside + H2O <=> alpha,alpha-Trehalose + Maltodextrin (R11256, EC 3.2.1.141). Catalysed by maltooligosyltrehalose trehalohydrolase: BJI69_15605.

## Reaction sequence 66 (genes listed for only part of it)
(1) D-Glucose 1-phosphate <=> CDP-glucose. CTP + D-Glucose 1-phosphate <=> Diphosphate + CDP-glucose (R00956, EC 2.7.7.33). Catalysed by glucose-1-phosphate cytidylyltransferase: BJI69_11395.
(2) CDP-glucose <=> CDP-4-dehydro-6-deoxy-D-glucose. CDP-glucose <=> CDP-4-dehydro-6-deoxy-D-glucose + H2O (R02426, EC 4.2.1.45). Catalysed by CDP-glucose 4,6-dehydratase: BJI69_11410.
(3) CDP-4-dehydro-6-deoxy-D-glucose <=> CDP-4-dehydro-3,6-dideoxy-D-glucose. CDP-4-dehydro-3,6-dideoxy-D-glucose + NAD+ + H2O <=> CDP-4-dehydro-6-deoxy-D-glucose + NADH + H+ (R03391, EC 1.17.1.1). Catalysed by CDP-4-dehydro-6-deoxyglucose reductase, E3: BJI69_04645. Alternatively: CDP-4-dehydro-3,6-dideoxy-D-glucose + NADP+ + H2O <=> CDP-4-dehydro-6-deoxy-D-glucose + NADPH + H+ (R03392, EC 1.17.1.1). Catalysed by CDP-4-dehydro-6-deoxyglucose reductase, E3: BJI69_04645.
(4) CDP-4-dehydro-3,6-dideoxy-D-glucose <=> CDP-abequose. Reaction R08711. No gene is listed for this step.

## Reaction sequence 67 (genes listed for only part of it)
(1) Tetrahydrofolate <=> 5,10-Methylenetetrahydrofolate. 5,10-Methylenetetrahydrofolate + Glycine + H2O <=> Tetrahydrofolate + L-Serine (R00945, EC 2.1.2.1). Catalysed by glycine hydroxymethyltransferase: glyA (BJI69_02975).
(2) 5,10-Methylenetetrahydrofolate <=> 5,10-Methenyltetrahydrofolate. 5,10-Methylenetetrahydrofolate + NADP+ <=> 5,10-Methenyltetrahydrofolate + NADPH (R01220, EC 1.5.1.5). Catalysed by methylenetetrahydrofolate dehydrogenase (NADP+) / methenyltetrahydrofolate cyclohydrolase: BJI69_18740.
(3) 5,10-Methenyltetrahydrofolate <=> 10-Formyltetrahydrofolate. 5,10-Methenyltetrahydrofolate + H2O <=> 10-Formyltetrahydrofolate + H+ (R01655, EC 3.5.4.9). Catalysed by methylenetetrahydrofolate dehydrogenase (NADP+) / methenyltetrahydrofolate cyclohydrolase: BJI69_18740.
(4) 10-Formyltetrahydrofolate <=> Tetrahydrofolate. Reaction R00943. No gene is listed for this step.

## Reaction sequence 68 (genes listed for only part of it)
(1) Pyruvate <=> (R)-2-Methylmalate. Reaction R07399. No gene is listed for this step.
(2) (R)-2-Methylmalate <=> 2-Methylmaleate. (R)-2-Methylmalate <=> 2-Methylmaleate + H2O (R03896, EC 4.2.1.35). Catalysed by 3-isopropylmalate/(R)-2-methylmalate dehydratase large subunit: BJI69_08780; 3-isopropylmalate/(R)-2-methylmalate dehydratase small subunit: BJI69_08775.
(3) 2-Methylmaleate <=> D-erythro-3-Methylmalate. 2-Methylmaleate + H2O <=> D-erythro-3-Methylmalate (R03898, EC 4.2.1.35). Catalysed by 3-isopropylmalate/(R)-2-methylmalate dehydratase large subunit: BJI69_08780; 3-isopropylmalate/(R)-2-methylmalate dehydratase small subunit: BJI69_08775.
(4) D-erythro-3-Methylmalate <=> 2-Oxobutanoate. 2-Oxobutanoate + CO2 + NADH + H+ <=> D-erythro-3-Methylmalate + NAD+ (R00994, EC 1.1.1.85). Catalysed by 3-isopropylmalate dehydrogenase: BJI69_08770.

## Reaction sequence 69 (genes listed for only part of it)
(1) 3-Methyl-2-oxobutanoic acid + Acetyl-CoA <=> alpha-Isopropylmalate. Reaction R01213. No gene is listed for this step.
(2) alpha-Isopropylmalate => (2R,3S)-3-Isopropylmalate. alpha-Isopropylmalate <=> 2-Isopropylmaleate + H2O (R03968, EC 4.2.1.33). Catalysed by 3-isopropylmalate/(R)-2-methylmalate dehydratase large subunit: BJI69_08780; 3-isopropylmalate/(R)-2-methylmalate dehydratase small subunit: BJI69_08775. Then: (2R,3S)-3-Isopropylmalate <=> 2-Isopropylmaleate + H2O (R04001, EC 4.2.1.33). Catalysed by 3-isopropylmalate/(R)-2-methylmalate dehydratase large subunit: BJI69_08780; 3-isopropylmalate/(R)-2-methylmalate dehydratase small subunit: BJI69_08775.
(3) (2R,3S)-3-Isopropylmalate <=> 4-Methyl-2-oxopentanoate. (2R,3S)-3-Isopropylmalate + NAD+ <=> (2S)-2-Isopropyl-3-oxosuccinate + NADH + H+ (R04426, EC 1.1.1.85). Catalysed by 3-isopropylmalate dehydrogenase: BJI69_08770. Then: 4-Methyl-2-oxopentanoate + CO2 <=> (2S)-2-Isopropyl-3-oxosuccinate (R01652). Non-enzymatic.

## Reaction sequence 70 (genes listed for only part of it)
(1) GMP <=> Guanosine. GMP + H2O <=> Guanosine + Orthophosphate (R01227, EC 3.1.3.5). Catalysed by 5'-nucleotidase: BJI69_01315; 5'-nucleotidase: BJI69_04215; 5'/3'-nucleotidase: BJI69_00155.
(2) Guanosine <=> Guanine. Guanosine + Orthophosphate <=> Guanine + alpha-D-Ribose 1-phosphate (R02147, EC 2.4.2.1). Catalysed by purine-nucleoside/S-methyl-5'-thioadenosine phosphorylase / adenosine deaminase: BJI69_03385.
(3) Guanine <=> Xanthine. Reaction R01676. No gene is listed for this step.
(4) Xanthine <=> Urate. Reaction R02103 (BJI69_02375, BJI69_07050, BJI69_02370, BJI69_07055, BJI69_02365, BJI69_07060), as in step 7 of reaction sequence 25.

This pathway is Metabolic pathways - Luteibacter rhizovicinus DSM 16549.
KEGG pathway lrz01100
